# Degradation of aromatic compounds - Paracoccus aerodenitrificans
KEGG pathway paez01220
Organism: Paracoccus aerodenitrificans (Prokaryotes > Bacteria > Alphaproteobacteria > Paracoccus)
Derived from the reference map by orthology, which does not show that the pathway is active here.
Class: Pathway map

## Reactions
trans-Cinnamate => cis-3-(3-Carboxyethenyl)-3,5-cyclohexadiene-1,2-diol. trans-Cinnamate + Oxygen + NADH + H+ <=> cis-3-(3-Carboxyethenyl)-3,5-cyclohexadiene-1,2-diol + NAD+ (R06783, EC 1.14.12.19). Catalysed by 3-phenylpropionate/trans-cinnamate dioxygenase ferredoxin reductase component: PAE61_02385, PAE61_14595.
2-Hydroxy-5-carboxymethylmuconate semialdehyde => 5-Carboxymethyl-2-hydroxymuconate. 2-Hydroxy-5-carboxymethylmuconate semialdehyde + NAD+ + H2O <=> 5-Carboxymethyl-2-hydroxymuconate + NADH + H+ (R04418, EC 1.2.1.60). Catalysed by 5-carboxymethyl-2-hydroxymuconic-semialdehyde dehydrogenase: hpaE (PAE61_14650).
5-Carboxymethyl-2-hydroxymuconate <=> 5-Carboxy-2-oxohept-3-enedioate (R04379, EC 5.3.3.10). Catalysed by 5-carboxymethyl-2-hydroxymuconate isomerase: PAE61_14655.
2-Oxo-2,3-dihydrofuran-5-acetate => 3-Oxoadipate. 2-Oxo-2,3-dihydrofuran-5-acetate + H2O <=> 3-Oxoadipate (R02991, EC 3.1.1.24). Catalysed by 3-oxoadipate enol-lactonase: pcaD (PAE61_01715).
3,4-Dihydroxybenzoate => 3-Carboxy-cis,cis-muconate. 3,4-Dihydroxybenzoate + Oxygen <=> 3-Carboxy-cis,cis-muconate (R01631, EC 1.13.11.3). Catalysed by protocatechuate 3,4-dioxygenase, alpha subunit: PAE61_01730; protocatechuate 3,4-dioxygenase, beta subunit: pcaH (PAE61_01725).
3-Carboxy-cis,cis-muconate => 2-Carboxy-2,5-dihydro-5-oxofuran-2-acetate. 2-Carboxy-2,5-dihydro-5-oxofuran-2-acetate <=> 3-Carboxy-cis,cis-muconate (R03307, EC 5.5.1.2). Catalysed by 3-carboxy-cis,cis-muconate cycloisomerase: PAE61_01740.
2-Carboxy-2,5-dihydro-5-oxofuran-2-acetate => 2-Oxo-2,3-dihydrofuran-5-acetate. 2-Carboxy-2,5-dihydro-5-oxofuran-2-acetate <=> 2-Oxo-2,3-dihydrofuran-5-acetate + CO2 (R03470, EC 4.1.1.44). Catalysed by 4-carboxymuconolactone decarboxylase: pcaC (PAE61_01720), PAE61_05300, PAE61_08805, PAE61_12525.
4-Hydroxybenzoate => 3,4-Dihydroxybenzoate. 4-Hydroxybenzoate + Oxygen + NADPH + H+ <=> 3,4-Dihydroxybenzoate + NADP+ + H2O (R01298, EC 1.14.13.2). Catalysed by p-hydroxybenzoate 3-monooxygenase: pobA (PAE61_01710).
Phenylpropanoate => cis-3-(Carboxy-ethyl)-3,5-cyclo-hexadiene-1,2-diol. Phenylpropanoate + Oxygen + NADH + H+ <=> cis-3-(Carboxy-ethyl)-3,5-cyclo-hexadiene-1,2-diol + NAD+ (R06782, EC 1.14.12.19). Catalysed by 3-phenylpropionate/trans-cinnamate dioxygenase ferredoxin reductase component: PAE61_02385, PAE61_14595.
1-Hydroxymethylnaphthalene => 1-Naphthaldehyde. 1-Hydroxymethylnaphthalene + NAD+ <=> 1-Naphthaldehyde + NADH + H+ (R06917, EC 1.1.1.1). Catalysed by S-(hydroxymethyl)glutathione dehydrogenase / alcohol dehydrogenase: PAE61_02325.
(2-Naphthyl)methanol => 2-Naphthaldehyde. (2-Naphthyl)methanol + NAD+ <=> 2-Naphthaldehyde + NADH + H+ (R06927, EC 1.1.1.1). Catalysed by S-(hydroxymethyl)glutathione dehydrogenase / alcohol dehydrogenase: PAE61_02325.
